326522.8 (emmamglass/ProbioticsAndWomensHealth): Pentose phosphate pathway
Organism: Neisseria animaloris
20 reactions and 23 genes.
The model file names no subsystems; reactions are grouped by the subsystem or pathway that their identifiers have in BiGG, VMH, KEGG or MetaCyc, so a group may be only a fragment of its pathway.
Identifiers like nzl:D0T92_08330 are KEGG genes, often of other species, which seem to stand in for this genome's matching genes.

reaction | equation | compartment | EC | gene rule | PMID
rxn03884_c: 2-Dehydro-3-Deoxy-D-Gluconate-6-Phosphate D-Glyceraldehyde-3-Phosphate-Lyase | 2-Keto-3-deoxy-6-phosphogluconate <-> Pyruvate + Glyceraldehyde3-phosphate | cytosol | 4.1.2.-, 4.1.2.14 | nzl:D0T92_08330 | -
rxn33318_c: Transaldolase | Sedoheptulose7-phosphate + Glyceraldehyde3-phosphate <-> D-fructose-6-phosphate + D-Erythrose4-phosphate | cytosol | 2.2.1.2 | nzo:SAMEA4504057_0595 | -
rxn27536_c: D-Fructose 6-phosphate:D-glyceraldehyde-3-phosphate glycolaldehyde transferase | D-Xylulose5-phosphate + D-Erythrose4-phosphate <-> Glyceraldehyde3-phosphate + 6-O-phosphonato-beta-D-fructofuranose | cytosol | 2.2.1.1 | nzo:SAMEA4504057_1422 | -
rxn34273_c: Transketolase | D-Xylulose5-phosphate + alpha-D-Ribose 5-phosphate <-> Glyceraldehyde3-phosphate + Sedoheptulose7-phosphate | cytosol | 2.2.1.1 | nzo:SAMEA4504057_1422 | -
rxn00784_c: 2-Deoxy-D-Ribose-5-Phosphate Acetaldehyde-Lyase (D-Glyceraldehyde-3-Phosphate-Forming) | deoxyribose-5-phosphate <-> Acetaldehyde + Glyceraldehyde3-phosphate | cytosol | 4.1.2.4 | lgo:JCM16774_1363 | -
rxn38115_c: 6-phosphoglucose dehydrogenase | NADP + beta-D-Glucose 6-phosphate <-> NADPH + H+ + 6-phospho-D-glucono-1-5-lactone | cytosol | 1.1.1.49 | nzo:SAMEA4504057_1620 | -
rxn19018_c: 6-Phosphogluconolactonase | 6-phospho-D-glucono-1-5-lactone + H2O <-> H+ + 6-Phospho-D-gluconate | cytosol | 3.1.1.31 | nzo:SAMEA4504057_1619 | -
rxn34226_c: Gluconokinase | GLCN + ATP <-> 6-Phospho-D-gluconate + ADP + H+ | cytosol | 2.7.1.12 | nzo:SAMEA4504057_2319 | -
rxn38009_c: Phosphogluconate Dehydrogenase (Decarboxylating) | NADP + 6-Phospho-D-gluconate <-> NADPH + CO2 + D-Ribulose5-phosphate | cytosol | 1.1.1.351, 1.1.1.44 | nzo:SAMEA4504057_0312 or mkr:MKOR_00050 | -
rxn28146_c: Erythrose-4-Phosphate Epimerase | D-Ribulose5-phosphate <-> D-Xylulose5-phosphate | cytosol | 5.1.3.1 | nwe:SAMEA3174300_0855 | -
rxn38284_c: 5-phosphoribose isomerase | ribose-5-phosphate <-> D-Ribulose5-phosphate | cytosol | 5.3.1.6 | dfg:B0537_15720 or nzo:SAMEA4504057_1733 | -
rxn15296_c: 6-Phospho-D-gluconate hydro-lyase(2-dehydro-3-deoxy-6-phospho-D-gluconate-forming) | 6-Phospho-D-gluconate -> 2-Dehydro-3-deoxy-D-galactonate 6-phosphate + H2O | cytosol | 4.2.1.12 | nzo:SAMEA4504057_1621 | -
rxn27876_c: ATP:(R)-glycerate 2-phosphotransferase | ATP + Glycerate <-> ADP + H+ + 2-Phospho-D-glycerate | cytosol | 2.7.1.-, 2.7.1.165, 2.7.1.31 | nei:BG910_01770 or tni:TVNIR_3182 | -
rxn34262_c: Phosphoglucomutase | Ribose 1-phosphate <-> alpha-D-Ribose 5-phosphate | cytosol | 5.4.2.2, 5.4.2.7 | salx:SALLE_v1c03860 or nwe:SAMEA3174300_0446 | -
rxn15633_c: D-glucose:ubiquinone oxidoreductase | Q + ALPHA-D-GLUCOSE <-> Gluconolactone + QH2 | cytosol | 1.1.5.2 | rhoz:GXP67_36055 | -
rxn01107_c: D-Glucono-1,5-lactone lactonohydrolase | Gluconolactone + H2O <-> GLCN + H+ | cytosol | 3.1.1.17 | psl:Psta_4204 | -
rxn33469_c: Ribokinase | ATP + D-Ribose <-> ADP + H+ + ribose-5-phosphate | cytosol | 2.7.1.15 | cbra:A6J81_24375 or nzo:SAMEA4504057_2133 | -
rxn38273_c: 5-phosphoribose pyrophosphorylase | ATP + ribose-5-phosphate <-> AMP + H+ + PRPP | cytosol | 2.7.6.1 | nzo:SAMEA4504057_2006 | -
rxn01987_c: Deoxyribokinase | ADP + H+ + deoxyribose-5-phosphate <-> Thyminose + ATP | cytosol | 2.7.1.15 | cbra:A6J81_24375 or nzo:SAMEA4504057_2133 | -
rxn32706_c: 2-amino-2-deoxy-D-gluconate ammonia-lyase | Glucosaminate -> 2-keto-3-deoxygluconate + NH3 | cytosol | 4.3.1.9 | nwe:SAMEA3174300_0977 | -

Genes: nzl:D0T92_08330, nzo:SAMEA4504057_0595, nzo:SAMEA4504057_2319, psl:Psta_4204, nzo:SAMEA4504057_1619, nzo:SAMEA4504057_0312, mkr:MKOR_00050, nzo:SAMEA4504057_1621, nzo:SAMEA4504057_1422, nzo:SAMEA4504057_1620, nei:BG910_01770, tni:TVNIR_3182, salx:SALLE_v1c03860, nwe:SAMEA3174300_0446, rhoz:GXP67_36055, nwe:SAMEA3174300_0855, lgo:JCM16774_1363, nzo:SAMEA4504057_2006, cbra:A6J81_24375, nzo:SAMEA4504057_2133, nwe:SAMEA3174300_0977, dfg:B0537_15720, nzo:SAMEA4504057_1733